Phenylpropanoid biosynthesis in an organism or community that the file does not name
Subsystem of Model Exported from COBRA Toolbox (turnbaughlab/2022_Elenta_metabolicReconstructions), a genome-scale metabolic model of an organism or community that the file does not name. It holds 4 reactions and 2 genes.

1. Coniferyl aldehyde:NADP oxidoreductase (CALDHOR)
   Coniferaldehyde + H2O + NADP+ <=> Ferulate + 2 H+ + NADPH  (cytoplasm)
   Genes: Eggerthella_lenta_ATCC25559.CDS.1486_CDS or Eggerthella_lenta_ATCC25559.CDS.1486

2. Coniferyl aldehyde:NAD oxidoreductase (CALDOR)
   Coniferaldehyde + H2O + NAD+ <=> Ferulate + 2 H+ + NADH  (cytoplasm)
   Genes: Eggerthella_lenta_ATCC25559.CDS.1486 or Eggerthella_lenta_ATCC25559.CDS.1486_CDS

3. sinapoyl aldehyde:NADP oxidoreductase (SALDOR)
   H2O + NADP+ + Sinapaldehyde <=> 2 H+ + NADPH + Sinapate  (cytoplasm)
   Genes: Eggerthella_lenta_ATCC25559.CDS.1486 or Eggerthella_lenta_ATCC25559.CDS.1486_CDS

4. sinapoyl aldehyde:NAD oxidoreductase (SPLALDOR)
   H2O + NAD+ + Sinapaldehyde <=> 2 H+ + NADH + Sinapate  (cytoplasm)
   Genes: Eggerthella_lenta_ATCC25559.CDS.1486_CDS or Eggerthella_lenta_ATCC25559.CDS.1486